# Glycerolipid metabolism - Brucella suis bv. 1
KEGG pathway bsf00561
Organism: Brucella suis bv. 1 (Prokaryotes > Bacteria > Alphaproteobacteria > Brucella)
Derived from the reference map by orthology, which does not show that the pathway is active here.
Class: Metabolism > Lipid metabolism

Reactions:
* 1-Acyl-sn-glycerol 3-phosphate => Phosphatidate. Phosphatidate + CoA <=> 1-Acyl-sn-glycerol 3-phosphate + Acyl-CoA (R02241, EC 2.3.1.51). Catalysed by 1-acyl-sn-glycerol-3-phosphate acyltransferase: BSS2_I1928.
* Glycerol => sn-Glycerol 3-phosphate. ATP + Glycerol <=> ADP + sn-Glycerol 3-phosphate (R00847, EC 2.7.1.30). Catalysed by glycerol kinase: glpK (BSS2_II0422).
* Acyl phosphate + sn-Glycerol 3-phosphate => 1-Acyl-sn-glycerol 3-phosphate. Acyl phosphate + sn-Glycerol 3-phosphate <=> 1-Acyl-sn-glycerol 3-phosphate + Orthophosphate (R12241, EC 2.3.1.275). Catalysed by acyl phosphate:glycerol-3-phosphate acyltransferase: BSS2_II0573.
* 1,2-Diacyl-sn-glycerol => Phosphatidate. ATP + 1,2-Diacyl-sn-glycerol <=> ADP + Phosphatidate (R02240, EC 2.7.1.107). Catalysed by diacylglycerol kinase (ATP): dgkA (BSS2_I0988).
* D-Glyceraldehyde <=> D-Glycerate. D-Glyceraldehyde + NAD+ + H2O <=> D-Glycerate + NADH + H+ (R01752, EC 1.2.1.3). Catalysed by aldehyde dehydrogenase (NAD+): BSS2_II0641, BSS2_II0962.
* D-Glycerate => 2-Phospho-D-glycerate. D-Glycerate + ATP <=> 2-Phospho-D-glycerate + ADP (R08572, EC 2.7.1.165). Catalysed by glycerate 2-kinase: BSS2_I0349.
* Acyl-[acyl-carrier protein] => Acyl phosphate. Acyl-[acyl-carrier protein] + Orthophosphate <=> Acyl phosphate + Acyl-carrier protein (R12240, EC 2.3.1.274). Catalysed by phosphate acyltransferase: plsX (BSS2_I0757).
